R. opacus PD630 (LBLQMM/RhodococcusGSM): Reactions with no subsystem
Organism: an organism or community that the file does not name
27 reactions and 22 genes.

- NAD+ + 1-Propanol <=> H+ + NADH + Propanal in the cytosol. Alcohol dehydrogenase (propanol), encoded by WP_005239439.1 or WP_005239448.1.
- Arsenate + Reduced thioredoxin => Arsenite + H2O + Oxidized thioredoxin in the cytosol. Arsenate reductase (thioredoxin) (EC 1.20.4, 1.20.4.1, 1.20.4.4), encoded by WP_005249896.1.
- 4-Carboxymuconolactone => CO2 + H+ + 5-Oxo-4,5-dihydrofuran-2-acetate in the cytosol. 4 carboxymuconolactone decarboxylase (EC 4.1.1.44), encoded by WP_005244588.1.
- L-Homocysteine + L-Serine => H2O + L Cystathionine in the cytosol. Cystathionine b synthase, no gene assigned.
- H2O + L Cystathionine => 2-Oxobutanoate + L-Cysteine + Ammonium in the cytosol. Cystathionine g lyase, encoded by WP_005240414.1.
- 0.0002165 10-Formyltetrahydrofolate + 0.498716 L-Alanine + 0.0002165 S-Adenosyl-L-methionine + 0.28717 L-Arginine + 0.234029 L-Asparagine + 0.234029 L-Aspartate + 52.5472 ATP + 0.00505328 Calcium + 0.00505328 Chloride + 0.00055921 CoA + 9.70851e-05 Co2+ + 0.129616 CTP + 0.000688333 Cu2+ + 0.0889105 L-Cysteine + 0.0254033 DATP + 0.0262295 DCTP + 0.0262295 DGTP + 0.0254033 DTTP + 0.0002165 FAD + 0.00651927 Fe2+ + 0.00758041 Fe3+ + 0.255489 L-Glutamine + 0.255489 L-Glutamate + 0.59478 Glycine + 0.000970851 Glycerol teichoic acid n45 unlinked unsubstituted + 0.000970851 Glycerol teichoic acid n45 unlinked D ala substituted + 0.000970851 Glycerol teichoic acid n45 unlinked glucose substituted + 0.208826 GTP + 47.1848 H2O + 0.0919765 L-Histidine + 0.28206 L-Isoleucine + 0.189503 Potassium + 0.437399 L-Leucine + 4.85426e-05 Lipoteichoic acid n24 linked glucose substituted + 4.85426e-05 Lipoteichoic acid n24 linked N acetyl D glucosamine + 4.85426e-05 Lipoteichoic acid n24 linked D alanine substituted + 4.85426e-05 Lipoteichoic acid n24 linked unsubstituted + 0.333158 L-Lysine + 0.149206 L-Methionine + 0.00842213 Magnesium + 0.0002165 5,10-Methylenetetrahydrofolate + 0.000670858 Mn2+ + 9.70851e-05 Menaquinol 8 + 0.00177763 NAD+ + 0.00043397 NADP+ + 0.00970851 Peptidoglycan subunit of Bacillus subtilis + 0.179865 L-Phenylalanine + 0.214611 L-Proline + 0.0002165 Pyridoxal 5'-phosphate + 0.0002165 Riboflavin + 0.209502 L-Serine + 0.00421155 Sulfate + 0.0002165 5,6,7,8-Tetrahydrofolate + 0.0002165 Thiamine diphosphate + 0.246292 L-Threonine + 0.0551861 L-Tryptophan + 0.133876 L-Tyrosine + 0.139904 UTP + 0.410827 L-Valine + 0.00033106 Zinc => 52.3774 ADP + 52.3774 H+ + 52.3732 Phosphate + 0.751345 Diphosphate in the cytosol. Biomass reaction, no gene assigned.
- (S)-3-Hydroxydodecanoyl-CoA <=> H2O + Trans Dodec 2 enoyl CoA in the cytosol. 3 hydroxyacyl CoA dehydratase  3 hydroxydodecanoyl CoA, encoded by WP_005240312.1 or WP_005250878.1.
- Reduced FMN + NADP+ => FMN + H+ + NADPH in the cytosol. NAD(P)H-flavin oxidoreductase, encoded by WP_005240282.1.
- H+ + NADPH + Flavodoxin (oxidized) - obsolete => NADP+ + Flavodoxin (reduced) - obsolete in the cytosol. Flavodoxin reductase (NADPH) (EC 1.19.1.1, 1.19.1.), encoded by WP_005244090.1.
- Glutaredoxin (oxidized) + 2 Reduced glutathione => Glutaredoxin (reduced) + Oxidized glutathione in the cytosol. Glutaredoxin reductase (EC 1.8.4.2), no gene assigned.
- Acetoacetyl-CoA + H+ + NADH <=> NAD+ + S 3 Hydroxybutyryl CoA in the cytosol. 3 hydroxyacyl CoA dehydrogenase  acetoacetyl CoA, encoded by WP_005251685.1.
- S 3 Hydroxybutyryl CoA <=> Crotonoyl-CoA + H2O in the cytosol. 3 hydroxyacyl CoA dehydratase  3 hydroxybutanoyl CoA, encoded by WP_005240312.1 or WP_005250878.1.
- 4-Hydroxy-2-oxopentanoate => Acetaldehyde + Pyruvate in the cytosol. HOPNTAL3, encoded by WP_005245212.1.
- (S)-2-Acetolactate + H+ + NADPH => (R)-2,3-Dihydroxy-3-methylbutanoate + NADP+ in the cytosol. Acetohydroxy acid isomeroreductase, encoded by WP_005247029.1.
- 3-Oxohexanoyl-CoA + CoA => Acetyl-CoA + Butanoyl-CoA in the cytosol. 3-ketoacyl-CoA thiolase, encoded by WP_005238450.1 or WP_005242715.1 or WP_005243703.1 or WP_025433311.1.
- Acetoacetyl-CoA + Acetyl-CoA + H2O => CoA + H+ + Hydroxymethylglutaryl CoA C27H39N7O20P3S in the cytosol. Hydroxymethylglutaryl CoA synthase (ir), encoded by WP_005245652.1.
- 3-Oxooctanoyl-CoA + CoA => Acetyl-CoA + Hexanoyl-CoA (n-C6:0CoA) in the cytosol. 3-ketoacyl-CoA thiolase, encoded by WP_005238450.1 or WP_005242715.1 or WP_005243703.1 or WP_025433311.1.
- 3-Oxodecanoyl-CoA + CoA => Acetyl-CoA + Octanoyl-CoA (n-C8:0CoA) in the cytosol. 3-ketoacyl-CoA thiolase, encoded by WP_005238450.1 or WP_005242715.1 or WP_005243703.1 or WP_025433311.1.
- 3-Oxododecanoyl-CoA + CoA => Acetyl-CoA + Decanoyl-CoA (n-C10:0CoA) in the cytosol. 3-ketoacyl-CoA thiolase, encoded by WP_005238450.1 or WP_005242715.1 or WP_005243703.1 or WP_025433311.1.
- 3-Oxotetradecanoyl-CoA + CoA => Acetyl-CoA + Dodecanoyl-CoA (n-C12:0CoA) in the cytosol. 3-ketoacyl-CoA thiolase, encoded by WP_005238450.1 or WP_005242715.1 or WP_005243703.1 or WP_025433311.1.
- 3-Oxohexadecanoyl-CoA + CoA => Acetyl-CoA + Tetradecanoyl-CoA (n-C14:0CoA) in the cytosol. 3-ketoacyl-CoA thiolase, encoded by WP_005238450.1 or WP_005242715.1 or WP_005243703.1 or WP_025433311.1.
- CTP + 3-Deoxy-D-manno-2-octulosonate => CMP-3-deoxy-D-manno-octulosonate + Diphosphate in the cytosol. KDOCT, no gene assigned.
- 16 ATP + 16 H2O + 4 Ferredoxin (reduced form 4:2) + Nitrogen => 16 ADP + 6 H+ + H2 + 2 Ammonium + 16 Phosphate + 4 Ferredoxin (oxidized form 4:2) in the cytosol. Nitrogenase, encoded by WP_179443331.1.
- H2 + 2 Ferredoxin (oxidized) 2[4Fe-4S] <=> 2 H+ + 2 Ferredoxin (reduced) 2[4Fe-4S] in the cytosol. ECHH 0, no gene assigned.
- H+ + NADH + O2 => Hydrogen peroxide + NAD+ in the cytosol. NADH oxidase (EC 1.6.3.1, 1.6.3.3), encoded by WP_005244735.1 and WP_005244737.1.
- 3-Phospho-D-glycerate <=> D-Glycerate 2-phosphate in the cytosol. Phosphoglycerate mutase, encoded by WP_005247800.1.
- D-Glucose 6-phosphate + H2O => D-Glucose + Phosphate in the cytosol. PPGKr, encoded by WP_005240845.1.

Genes: WP_005239439.1, WP_005239448.1, WP_005249896.1, WP_005244588.1, WP_005240414.1, WP_005240312.1, WP_005250878.1, WP_005240282.1, WP_005244090.1, WP_005251685.1, WP_005245652.1, WP_005245212.1, WP_005247029.1, WP_005238450.1, WP_005242715.1, WP_005243703.1, WP_025433311.1, WP_179443331.1, WP_005244735.1, WP_005244737.1, WP_005247800.1, WP_005240845.1